Metabolic pathways - Chlamydia trachomatis L2b/Canada1 (part 2 of 3)
KEGG pathway ctlc01100
Organism: Chlamydia trachomatis L2b/Canada1 (Prokaryotes > Bacteria > Chlamydiota > Chlamydia)
Derived from the reference map by orthology, which does not show that the pathway is active here.

Reductive pentose phosphate cycle (Calvin cycle) (module M00165, partly present):
(13) From the product of step 11: D-Xylulose 5-phosphate <=> D-Ribulose 5-phosphate. Reaction R01529 (L2BCAN1_00124), as in step 4 of module M00004.
(14) D-Ribulose 5-phosphate <=> D-Ribulose 1,5-bisphosphate. Reaction R01523. No gene is listed for this step.

Riboflavin biosynthesis, plants and bacteria, GTP => riboflavin/FMN/FAD (module M00125, partly present):
(1) GTP <=> 2,5-Diamino-6-(5-phospho-D-ribosylamino)pyrimidin-4(3H)-one. Reaction R00425 (L2BCAN1_00773), as in step 1 of module M00840.
(2) 2,5-Diamino-6-(5-phospho-D-ribosylamino)pyrimidin-4(3H)-one <=> 5-Amino-6-(5'-phosphoribosylamino)uracil. 2,5-Diamino-6-(5-phospho-D-ribosylamino)pyrimidin-4(3H)-one + H2O <=> 5-Amino-6-(5'-phosphoribosylamino)uracil + Ammonia (R03459, EC 3.5.4.26). Catalysed by diaminohydroxyphosphoribosylaminopyrimidine deaminase / 5-amino-6-(5-phosphoribosylamino)uracil reductase: L2BCAN1_00772.
(3) 5-Amino-6-(5'-phosphoribosylamino)uracil <=> 5-Amino-6-(5'-phospho-D-ribitylamino)uracil. 5-Amino-6-(5'-phospho-D-ribitylamino)uracil + NADP+ <=> 5-Amino-6-(5'-phosphoribosylamino)uracil + NADPH + H+ (R03458, EC 1.1.1.193). Catalysed by diaminohydroxyphosphoribosylaminopyrimidine deaminase / 5-amino-6-(5-phosphoribosylamino)uracil reductase: L2BCAN1_00772.
(4) 5-Amino-6-(5'-phospho-D-ribitylamino)uracil <=> 5-Amino-6-(1-D-ribitylamino)uracil. Reaction R07280. No gene is listed for this step.
(5) New starting compound: D-Ribulose 5-phosphate <=> L-3,4-Dihydroxybutan-2-one 4-phosphate. D-Ribulose 5-phosphate <=> L-3,4-Dihydroxybutan-2-one 4-phosphate + Formate (R07281, EC 4.1.99.12). Catalysed by 3,4-dihydroxy 2-butanone 4-phosphate synthase / GTP cyclohydrolase II: L2BCAN1_00773.
(6) 5-Amino-6-(1-D-ribitylamino)uracil + L-3,4-Dihydroxybutan-2-one 4-phosphate <=> 6,7-Dimethyl-8-(D-ribityl)lumazine. 5-Amino-6-(1-D-ribitylamino)uracil + L-3,4-Dihydroxybutan-2-one 4-phosphate <=> 6,7-Dimethyl-8-(D-ribityl)lumazine + 2 H2O + Orthophosphate (R04457, EC 2.5.1.78). Catalysed by 6,7-dimethyl-8-ribityllumazine synthase: L2BCAN1_00774.
(7) 6,7-Dimethyl-8-(D-ribityl)lumazine <=> Riboflavin. 2 6,7-Dimethyl-8-(D-ribityl)lumazine <=> Riboflavin + 5-Amino-6-(1-D-ribitylamino)uracil (R00066, EC 2.5.1.9). Catalysed by riboflavin synthase: L2BCAN1_00421.
(8) Riboflavin <=> FMN. ATP + Riboflavin <=> ADP + FMN (R00549, EC 2.7.1.26). Catalysed by riboflavin kinase / FMN adenylyltransferase: L2BCAN1_00096.
(9) FMN <=> FAD. ATP + FMN <=> Diphosphate + FAD (R00161, EC 2.7.7.2). Catalysed by riboflavin kinase / FMN adenylyltransferase: L2BCAN1_00096.

Gluconeogenesis, oxaloacetate => fructose-6P (module M00003, partly present):
(1) Oxaloacetate <=> Phosphoenolpyruvate. GTP + Oxaloacetate <=> GDP + Phosphoenolpyruvate + CO2 (R00431, EC 4.1.1.32). Catalysed by phosphoenolpyruvate carboxykinase (GTP): L2BCAN1_00752. Alternatively: ITP + Oxaloacetate <=> IDP + Phosphoenolpyruvate + CO2 (R00726, EC 4.1.1.32). Catalysed by phosphoenolpyruvate carboxykinase (GTP): L2BCAN1_00752.
(2) Phosphoenolpyruvate <=> 2-Phospho-D-glycerate. Reaction R00658 (L2BCAN1_00615), as in step 5 of module M00002.
(3) 2-Phospho-D-glycerate <=> 3-Phospho-D-glycerate. Reaction R01518 (L2BCAN1_00764), as in step 4 of module M00002.
(4) 3-Phospho-D-glycerate <=> 3-Phospho-D-glyceroyl phosphate. Reaction R01512 (L2BCAN1_00734), as in step 3 of module M00002.
(5) 3-Phospho-D-glyceroyl phosphate <=> D-Glyceraldehyde 3-phosphate. Reaction R01061 (L2BCAN1_00532), as in step 2 of module M00002.
(6) D-Glyceraldehyde 3-phosphate <=> Glycerone phosphate. Reaction R01015 (L2BCAN1_00339), as in step 1 of module M00002.
(7) Glycerone phosphate + D-Glyceraldehyde 3-phosphate <=> D-Fructose 1,6-bisphosphate. Reaction R01068 (L2BCAN1_00220), as in step 5 of module M00165.
(8) D-Fructose 1,6-bisphosphate <=> D-Fructose 6-phosphate. Reaction R00762. No gene is listed for this step.

C5 isoprenoid biosynthesis, non-mevalonate pathway (module M00096, partly present):
(1) D-Glyceraldehyde 3-phosphate + Pyruvate <=> 1-Deoxy-D-xylulose 5-phosphate. Pyruvate + D-Glyceraldehyde 3-phosphate <=> 1-Deoxy-D-xylulose 5-phosphate + CO2 (R05636, EC 2.2.1.7). Catalysed by 1-deoxy-D-xylulose-5-phosphate synthase: L2BCAN1_00343.
(2) 1-Deoxy-D-xylulose 5-phosphate <=> 2-C-Methyl-D-erythritol 4-phosphate. 2-C-Methyl-D-erythritol 4-phosphate + NADP+ <=> 1-Deoxy-D-xylulose 5-phosphate + NADPH + H+ (R05688, EC 1.1.1.267). Catalysed by 1-deoxy-D-xylulose-5-phosphate reductoisomerase: L2BCAN1_00074.
(3) 2-C-Methyl-D-erythritol 4-phosphate <=> 4-(Cytidine 5'-diphospho)-2-C-methyl-D-erythritol. 2-C-Methyl-D-erythritol 4-phosphate + CTP <=> 4-(Cytidine 5'-diphospho)-2-C-methyl-D-erythritol + Diphosphate (R05633, EC 2.7.7.60). Catalysed by 2-C-methyl-D-erythritol 4-phosphate cytidylyltransferase: L2BCAN1_00482.
(4) 4-(Cytidine 5'-diphospho)-2-C-methyl-D-erythritol <=> 2-Phospho-4-(cytidine 5'-diphospho)-2-C-methyl-D-erythritol. 4-(Cytidine 5'-diphospho)-2-C-methyl-D-erythritol + ATP <=> 2-Phospho-4-(cytidine 5'-diphospho)-2-C-methyl-D-erythritol + ADP (R05634, EC 2.7.1.148). Catalysed by 4-diphosphocytidyl-2-C-methyl-D-erythritol kinase: L2BCAN1_00854.
(5) 2-Phospho-4-(cytidine 5'-diphospho)-2-C-methyl-D-erythritol <=> 2-C-Methyl-D-erythritol 2,4-cyclodiphosphate. 2-Phospho-4-(cytidine 5'-diphospho)-2-C-methyl-D-erythritol <=> 2-C-Methyl-D-erythritol 2,4-cyclodiphosphate + CMP (R05637, EC 4.6.1.12). Catalysed by 2-C-methyl-D-erythritol 2,4-cyclodiphosphate synthase: L2BCAN1_00453.
(6) 2-C-Methyl-D-erythritol 2,4-cyclodiphosphate <=> 1-Hydroxy-2-methyl-2-butenyl 4-diphosphate. 2-C-Methyl-D-erythritol 2,4-cyclodiphosphate + 2 Reduced ferredoxin <=> 1-Hydroxy-2-methyl-2-butenyl 4-diphosphate + H2O + 2 Oxidized ferredoxin (R08689, EC 1.17.7.1). Catalysed by (E)-4-hydroxy-3-methylbut-2-enyl-diphosphate synthase: L2BCAN1_00059. Alternatively: 1-Hydroxy-2-methyl-2-butenyl 4-diphosphate + H2O + Oxidized flavodoxin <=> 2-C-Methyl-D-erythritol 2,4-cyclodiphosphate + Reduced flavodoxin (R10859, EC 1.17.7.3). Catalysed by (E)-4-hydroxy-3-methylbut-2-enyl-diphosphate synthase: L2BCAN1_00059.
(7) 1-Hydroxy-2-methyl-2-butenyl 4-diphosphate <=> Isopentenyl diphosphate. 1-Hydroxy-2-methyl-2-butenyl 4-diphosphate + 2 Reduced ferredoxin + 2 H+ <=> Isopentenyl diphosphate + 2 Oxidized ferredoxin + H2O (R05884, EC 1.17.7.4). Catalysed by 4-hydroxy-3-methylbut-2-en-1-yl diphosphate reductase: L2BCAN1_00921.
(8) Isopentenyl diphosphate <=> Dimethylallyl diphosphate. Reaction R01123. No gene is listed for this step.

Pimeloyl-ACP biosynthesis, BioC-BioH pathway, malonyl-ACP => pimeloyl-ACP (module M00572, partly present):
(1) Malonyl-[acyl-carrier protein] <=> Malonyl-[acp] methyl ester. Reaction R09543. No gene is listed for this step.
(2) Malonyl-[acp] methyl ester <=> 3-Ketoglutaryl-[acp] methyl ester. Malonyl-[acp] methyl ester + Malonyl-[acyl-carrier protein] <=> 3-Ketoglutaryl-[acp] methyl ester + CO2 + Acyl-carrier protein (R10115, EC 2.3.1.179). Catalysed by 3-oxoacyl-[acyl-carrier-protein] synthase II: L2BCAN1_00820.
(3) 3-Ketoglutaryl-[acp] methyl ester <=> 3-Hydroxyglutaryl-[acp] methyl ester. 3-Ketoglutaryl-[acp] methyl ester + NADPH + H+ <=> 3-Hydroxyglutaryl-[acp] methyl ester + NADP+ (R10116, EC 1.1.1.100). Catalysed by 3-oxoacyl-[acyl-carrier protein] reductase: L2BCAN1_00244.
(4) 3-Hydroxyglutaryl-[acp] methyl ester <=> Enoylglutaryl-[acp] methyl ester. 3-Hydroxyglutaryl-[acp] methyl ester <=> Enoylglutaryl-[acp] methyl ester + H2O (R10117, EC 4.2.1.59). Catalysed by 3-hydroxyacyl-[acyl-carrier-protein] dehydratase: L2BCAN1_00559.
(5) Enoylglutaryl-[acp] methyl ester <=> Glutaryl-[acp] methyl ester. Enoylglutaryl-[acp] methyl ester + NADPH + H+ <=> Glutaryl-[acp] methyl ester + NADP+ (R10118, EC 1.3.1.10). Catalysed by enoyl-[acyl-carrier protein] reductase I: L2BCAN1_00107.
(6) Glutaryl-[acp] methyl ester <=> 3-Ketopimeloyl-[acp] methyl ester. Glutaryl-[acp] methyl ester + Malonyl-[acyl-carrier protein] <=> 3-Ketopimeloyl-[acp] methyl ester + CO2 + Acyl-carrier protein (R10119, EC 2.3.1.179). Catalysed by 3-oxoacyl-[acyl-carrier-protein] synthase II: L2BCAN1_00820.
(7) 3-Ketopimeloyl-[acp] methyl ester <=> 3-Hydroxypimeloyl-[acp] methyl ester. 3-Ketopimeloyl-[acp] methyl ester + NADPH + H+ <=> 3-Hydroxypimeloyl-[acp] methyl ester + NADP+ (R10120, EC 1.1.1.100). Catalysed by 3-oxoacyl-[acyl-carrier protein] reductase: L2BCAN1_00244.
(8) 3-Hydroxypimeloyl-[acp] methyl ester <=> Enoylpimeloyl-[acp] methyl ester. 3-Hydroxypimeloyl-[acp] methyl ester <=> Enoylpimeloyl-[acp] methyl ester + H2O (R10121, EC 4.2.1.59). Catalysed by 3-hydroxyacyl-[acyl-carrier-protein] dehydratase: L2BCAN1_00559.
(9) Enoylpimeloyl-[acp] methyl ester <=> Pimeloyl-[acyl-carrier protein] methyl ester. Enoylpimeloyl-[acp] methyl ester + NADPH + H+ <=> Pimeloyl-[acyl-carrier protein] methyl ester + NADP+ (R10122, EC 1.3.1.10). Catalysed by enoyl-[acyl-carrier protein] reductase I: L2BCAN1_00107.
(10) Pimeloyl-[acyl-carrier protein] methyl ester <=> Pimeloyl-[acyl-carrier protein]. Reaction R09725. No gene is listed for this step.

Heme biosynthesis, bacteria, glutamyl-tRNA => coproporphyrin III => heme (module M00926, partly present):
(1) L-Glutamyl-tRNA(Glu) <=> (S)-4-Amino-5-oxopentanoate. Reaction R04109 (L2BCAN1_00698), as in step 2 of module M00121.
(2) (S)-4-Amino-5-oxopentanoate <=> 5-Aminolevulinate. Reaction R02272 (L2BCAN1_00215), as in step 3 of module M00121.
(3) 5-Aminolevulinate <=> Porphobilinogen. Reaction R00036 (L2BCAN1_00665), as in step 4 of module M00121.
(4) Porphobilinogen <=> Hydroxymethylbilane. Reaction R00084 (L2BCAN1_00306), as in step 5 of module M00121.
(5) Hydroxymethylbilane <=> Uroporphyrinogen III. Reaction R03165 (L2BCAN1_00452), as in step 6 of module M00121.
(6) Uroporphyrinogen III <=> Coproporphyrinogen III. Reaction R03197 (L2BCAN1_00793), as in step 7 of module M00121.
(7) Coproporphyrinogen III <=> Coproporphyrin III. Coproporphyrinogen III + 3 Oxygen <=> Coproporphyrin III + 3 Hydrogen peroxide (R04178, EC 1.3.3.15). Catalysed by protoporphyrinogen/coproporphyrinogen III oxidase: L2BCAN1_00791.
(8) Coproporphyrin III <=> Fe-coproporphyrin III. Fe-coproporphyrin III + 2 H+ <=> Coproporphyrin III + Fe2+ (R11329, EC 4.99.1.9). Catalysed by protoporphyrin/coproporphyrin ferrochelatase: L2BCAN1_00510.
(9) Fe-coproporphyrin III <=> Heme. Reaction R11522. No gene is listed for this step.

Lysine biosynthesis, DAP aminotransferase pathway, aspartate => lysine (module M00527, partly present):
(1) L-Aspartate <=> 4-Phospho-L-aspartate. ATP + L-Aspartate <=> ADP + 4-Phospho-L-aspartate (R00480, EC 2.7.2.4). Catalysed by aspartate kinase: L2BCAN1_00377.
(2) 4-Phospho-L-aspartate <=> L-Aspartate 4-semialdehyde. L-Aspartate 4-semialdehyde + Orthophosphate + NADP+ <=> 4-Phospho-L-aspartate + NADPH + H+ (R02291, EC 1.2.1.11). Catalysed by aspartate-semialdehyde dehydrogenase: L2BCAN1_00378.
(3) L-Aspartate 4-semialdehyde <=> (2S,4S)-4-Hydroxy-2,3,4,5-tetrahydrodipicolinate. L-Aspartate 4-semialdehyde + Pyruvate <=> (2S,4S)-4-Hydroxy-2,3,4,5-tetrahydrodipicolinate + H2O (R10147, EC 4.3.3.7). Catalysed by 4-hydroxy-tetrahydrodipicolinate synthase: L2BCAN1_00376.
(4) (2S,4S)-4-Hydroxy-2,3,4,5-tetrahydrodipicolinate <=> 2,3,4,5-Tetrahydrodipicolinate. 2,3,4,5-Tetrahydrodipicolinate + NAD+ + H2O <=> (2S,4S)-4-Hydroxy-2,3,4,5-tetrahydrodipicolinate + NADH + H+ (R04198, EC 1.17.1.8). Catalysed by 4-hydroxy-tetrahydrodipicolinate reductase: L2BCAN1_00379. Alternatively: 2,3,4,5-Tetrahydrodipicolinate + NADP+ + H2O <=> (2S,4S)-4-Hydroxy-2,3,4,5-tetrahydrodipicolinate + NADPH + H+ (R04199, EC 1.17.1.8). Catalysed by 4-hydroxy-tetrahydrodipicolinate reductase: L2BCAN1_00379.
(5) 2,3,4,5-Tetrahydrodipicolinate <=> LL-2,6-Diaminoheptanedioate. LL-2,6-Diaminoheptanedioate + 2-Oxoglutarate <=> 2,3,4,5-Tetrahydrodipicolinate + L-Glutamate + H2O (R07613, EC 2.6.1.83). Catalysed by LL-diaminopimelate aminotransferase: L2BCAN1_00406.
(6) LL-2,6-Diaminoheptanedioate <=> meso-2,6-Diaminoheptanedioate (R02735, EC 5.1.1.7). Catalysed by diaminopimelate epimerase: L2BCAN1_00449.
(7) meso-2,6-Diaminoheptanedioate <=> L-Lysine. Reaction R00451. No gene is listed for this step.

KDO2-lipid A biosynthesis, Raetz pathway, LpxL-LpxM type (module M00060, partly present):
(1) UDP-N-acetyl-alpha-D-glucosamine <=> UDP-3-O-(3-hydroxytetradecanoyl)-N-acetylglucosamine. (3R)-3-Hydroxytetradecanoyl-[acyl-carrier protein] + UDP-N-acetyl-alpha-D-glucosamine <=> Acyl-carrier protein + UDP-3-O-(3-hydroxytetradecanoyl)-N-acetylglucosamine (R04567, EC 2.3.1.129). Catalysed by UDP-N-acetylglucosamine acyltransferase: L2BCAN1_00558.
(2) UDP-3-O-(3-hydroxytetradecanoyl)-N-acetylglucosamine <=> UDP-3-O-(3-hydroxytetradecanoyl)-D-glucosamine. UDP-3-O-(3-hydroxytetradecanoyl)-N-acetylglucosamine + H2O <=> UDP-3-O-(3-hydroxytetradecanoyl)-D-glucosamine + Acetate (R04587, EC 3.5.1.108). Catalysed by UDP-3-O-[3-hydroxymyristoyl] N-acetylglucosamine deacetylase: L2BCAN1_00560.
(3) UDP-3-O-(3-hydroxytetradecanoyl)-D-glucosamine <=> UDP-2,3-bis(3-hydroxytetradecanoyl)glucosamine. UDP-3-O-(3-hydroxytetradecanoyl)-D-glucosamine + (3R)-3-Hydroxytetradecanoyl-[acyl-carrier protein] <=> UDP-2,3-bis(3-hydroxytetradecanoyl)glucosamine + Acyl-carrier protein (R04550, EC 2.3.1.191). Catalysed by UDP-3-O-[3-hydroxymyristoyl] glucosamine N-acyltransferase: L2BCAN1_00250.
(4) UDP-2,3-bis(3-hydroxytetradecanoyl)glucosamine <=> Lipid X. Reaction R04549. No gene is listed for this step.
(5) UDP-2,3-bis(3-hydroxytetradecanoyl)glucosamine + Lipid X <=> Lipid A disaccharide. Reaction R04606. No gene is listed for this step.
(6) Lipid A disaccharide <=> 2,3,2'3'-Tetrakis(3-hydroxytetradecanoyl)-D-glucosaminyl-1,6-beta-D-glucosamine 1,4'-bisphosphate. ATP + Lipid A disaccharide <=> ADP + 2,3,2'3'-Tetrakis(3-hydroxytetradecanoyl)-D-glucosaminyl-1,6-beta-D-glucosamine 1,4'-bisphosphate (R04657, EC 2.7.1.130). Catalysed by tetraacyldisaccharide 4'-kinase: L2BCAN1_00418.
(7) 2,3,2'3'-Tetrakis(3-hydroxytetradecanoyl)-D-glucosaminyl-1,6-beta-D-glucosamine 1,4'-bisphosphate <=> 3-Deoxy-D-manno-octulosonyl-lipid IV(A). 2,3,2'3'-Tetrakis(3-hydroxytetradecanoyl)-D-glucosaminyl-1,6-beta-D-glucosamine 1,4'-bisphosphate + CMP-3-deoxy-D-manno-octulosonate <=> 3-Deoxy-D-manno-octulosonyl-lipid IV(A) + CMP (R04658, EC 2.4.99.12). Catalysed by 3-deoxy-D-manno-octulosonic-acid transferase: L2BCAN1_00213.
(8) 3-Deoxy-D-manno-octulosonyl-lipid IV(A) <=> KDO2-lipid IVA. 3-Deoxy-D-manno-octulosonyl-lipid IV(A) + CMP-3-deoxy-D-manno-octulosonate <=> KDO2-lipid IVA + CMP (R05074, EC 2.4.99.13). Catalysed by 3-deoxy-D-manno-octulosonic-acid transferase: L2BCAN1_00213.
(9) KDO2-lipid IVA <=> Lauroyl-KDO2-lipid IV(A). Dodecanoyl-[acyl-carrier protein] + KDO2-lipid IVA <=> Lauroyl-KDO2-lipid IV(A) + Acyl-carrier protein (R05146, EC 2.3.1.241). Catalysed by Kdo2-lipid IVA lauroyltransferase/acyltransferase: L2BCAN1_00011.
(10) Lauroyl-KDO2-lipid IV(A) <=> KDO2-lipid A. Reaction R05075. No gene is listed for this step.

UDP-MurNAc biosynthesis, Fru-6P => UDP-MurNAc (module M00995, partly present):
(1) D-Fructose 6-phosphate <=> D-Glucosamine 6-phosphate. Reaction R00768 (L2BCAN1_00869), as in step 1 of module M00909.
(2) D-Glucosamine 6-phosphate <=> alpha-D-Glucosamine 1-phosphate. Reaction R02060 (L2BCAN1_00868), as in step 2 of module M00909.
(3) alpha-D-Glucosamine 1-phosphate <=> N-Acetyl-alpha-D-glucosamine 1-phosphate. Reaction R05332 (L2BCAN1_00660), as in step 3 of module M00909.
(4) N-Acetyl-alpha-D-glucosamine 1-phosphate <=> UDP-N-acetyl-alpha-D-glucosamine. Reaction R00416 (L2BCAN1_00757), as in step 4 of module M00909.
(5) UDP-N-acetyl-alpha-D-glucosamine <=> UDP-N-acetyl-3-(1-carboxyvinyl)-D-glucosamine. Phosphoenolpyruvate + UDP-N-acetyl-alpha-D-glucosamine <=> UDP-N-acetyl-3-(1-carboxyvinyl)-D-glucosamine + Orthophosphate (R00660, EC 2.5.1.7). Catalysed by UDP-N-acetylglucosamine 1-carboxyvinyltransferase: L2BCAN1_00475.
(6) UDP-N-acetyl-3-(1-carboxyvinyl)-D-glucosamine <=> UDP-N-acetylmuramate. UDP-N-acetylmuramate + NAD+ <=> UDP-N-acetyl-3-(1-carboxyvinyl)-D-glucosamine + NADH + H+ (R03191, EC 1.3.1.98). Catalysed by UDP-N-acetylmuramate dehydrogenase: L2BCAN1_00886. Alternatively: UDP-N-acetylmuramate + NADP+ <=> UDP-N-acetyl-3-(1-carboxyvinyl)-D-glucosamine + NADPH + H+ (R03192, EC 1.3.1.98). Catalysed by UDP-N-acetylmuramate dehydrogenase: L2BCAN1_00886.

Pyrimidine deoxyribonucleotide biosynthesis, UDP => dTTP (module M00938, partly present):
(1) UDP <=> dUDP. Reaction R02018 (L2BCAN1_00882, L2BCAN1_00883), as in step 7 of module M00053.
(2) dUDP <=> dUTP. Reaction R02331 (L2BCAN1_00526), as in step 8 of module M00053.
(3) dUTP <=> dUMP. dUTP + H2O <=> dUMP + Diphosphate (R02100, EC 3.6.1.23). Catalysed by dUTP diphosphatase: L2BCAN1_00299.
(4) dUMP <=> dTMP. Reaction R02101 or R06613. No gene is listed for this step.
(5) dTMP <=> dTDP. ATP + dTMP <=> ADP + dTDP (R02094, EC 2.7.4.9). Catalysed by dTMP kinase: L2BCAN1_00190.
(6) dTDP <=> dTTP. ATP + dTDP <=> ADP + dTTP (R02093, EC 2.7.4.6). Catalysed by nucleoside-diphosphate kinase: L2BCAN1_00526.

Adenine ribonucleotide degradation, AMP => Urate (module M00958, partly present):
(1) AMP <=> IMP. Reaction R00181. No gene is listed for this step.
(2) IMP <=> Inosine. IMP + H2O <=> Inosine + Orthophosphate (R01126, EC 3.1.3.5). Catalysed by 5'/3'-nucleotidase: L2BCAN1_00223.
(3) From the substrate of step 1: AMP <=> Adenosine. AMP + H2O <=> Adenosine + Orthophosphate (R00183, EC 3.1.3.5). Catalysed by 5'/3'-nucleotidase: L2BCAN1_00223.
(4) Adenosine <=> Inosine. Adenosine + H2O <=> Inosine + Ammonia (R01560, EC 3.5.4.4). Catalysed by purine-nucleoside/S-methyl-5'-thioadenosine phosphorylase / adenosine deaminase: L2BCAN1_00058.
(5) Inosine <=> Hypoxanthine. Inosine + Orthophosphate <=> Hypoxanthine + alpha-D-Ribose 1-phosphate (R01863, EC 2.4.2.1). Catalysed by purine-nucleoside/S-methyl-5'-thioadenosine phosphorylase / adenosine deaminase: L2BCAN1_00058.
(6) Hypoxanthine <=> Xanthine. Reaction R01768 or R01769. No gene is listed for this step.
(7) Xanthine <=> Urate. Reaction R02103 or R02107. No gene is listed for this step.

C10-C20 isoprenoid biosynthesis, bacteria (module M00364, partly present):
(1) Dimethylallyl diphosphate + Isopentenyl diphosphate <=> Geranyl diphosphate. Dimethylallyl diphosphate + Isopentenyl diphosphate <=> Diphosphate + Geranyl diphosphate (R01658, EC 2.5.1.1). Catalysed by geranylgeranyl diphosphate synthase, type II: L2BCAN1_00659.
(2) Geranyl diphosphate + Isopentenyl diphosphate <=> trans,trans-Farnesyl diphosphate. Geranyl diphosphate + Isopentenyl diphosphate <=> Diphosphate + trans,trans-Farnesyl diphosphate (R02003, EC 2.5.1.10). Catalysed by geranylgeranyl diphosphate synthase, type II: L2BCAN1_00659.
(3) trans,trans-Farnesyl diphosphate + Isopentenyl diphosphate <=> Geranylgeranyl diphosphate. trans,trans-Farnesyl diphosphate + Isopentenyl diphosphate <=> Diphosphate + Geranylgeranyl diphosphate (R02061, EC 2.5.1.29). Catalysed by geranylgeranyl diphosphate synthase, type II: L2BCAN1_00659.

CMP-KDO biosynthesis, ribulose-5P => CMP-KDO (module M00063, partly present):
(1) D-Ribulose 5-phosphate <=> D-Arabinose 5-phosphate. D-Arabinose 5-phosphate <=> D-Ribulose 5-phosphate (R01530, EC 5.3.1.13). Catalysed by arabinose-5-phosphate isomerase: L2BCAN1_00415.
(2) D-Arabinose 5-phosphate <=> 3-Deoxy-D-manno-octulosonate 8-phosphate. 3-Deoxy-D-manno-octulosonate 8-phosphate + Orthophosphate <=> Phosphoenolpyruvate + D-Arabinose 5-phosphate + H2O (R03254, EC 2.5.1.55). Catalysed by 2-dehydro-3-deoxyphosphooctonate aldolase (KDO 8-P synthase): L2BCAN1_00690.
(3) 3-Deoxy-D-manno-octulosonate 8-phosphate <=> 3-Deoxy-D-manno-octulosonate. Reaction R03350. No gene is listed for this step.
(4) 3-Deoxy-D-manno-octulosonate <=> CMP-3-deoxy-D-manno-octulosonate. CTP + 3-Deoxy-D-manno-octulosonate <=> Diphosphate + CMP-3-deoxy-D-manno-octulosonate (R03351, EC 2.7.7.38). Catalysed by 3-deoxy-manno-octulosonate cytidylyltransferase (CMP-KDO synthetase): L2BCAN1_00184.

C1-unit interconversion, prokaryotes (module M00140, partly present):
(1) Tetrahydrofolate <=> 5,10-Methylenetetrahydrofolate. 5,10-Methylenetetrahydrofolate + Glycine + H2O <=> Tetrahydrofolate + L-Serine (R00945, EC 2.1.2.1). Catalysed by glycine hydroxymethyltransferase: L2BCAN1_00451.
(2) 5,10-Methylenetetrahydrofolate <=> 5,10-Methenyltetrahydrofolate. 5,10-Methylenetetrahydrofolate + NADP+ <=> 5,10-Methenyltetrahydrofolate + NADPH (R01220, EC 1.5.1.5). Catalysed by methylenetetrahydrofolate dehydrogenase (NADP+) / methenyltetrahydrofolate cyclohydrolase: L2BCAN1_00082.
(3) 5,10-Methenyltetrahydrofolate <=> 10-Formyltetrahydrofolate. 5,10-Methenyltetrahydrofolate + H2O <=> 10-Formyltetrahydrofolate + H+ (R01655, EC 3.5.4.9). Catalysed by methylenetetrahydrofolate dehydrogenase (NADP+) / methenyltetrahydrofolate cyclohydrolase: L2BCAN1_00082.
(4) 10-Formyltetrahydrofolate <=> Tetrahydrofolate. Reaction R00943. No gene is listed for this step.

Adenine ribonucleotide biosynthesis, IMP => ADP,ATP (module M00049, partly present):
(1) IMP <=> N6-(1,2-Dicarboxyethyl)-AMP. Reaction R01135. No gene is listed for this step.
(2) N6-(1,2-Dicarboxyethyl)-AMP <=> AMP. Reaction R01083. No gene is listed for this step.
(3) AMP <=> ADP. ATP + AMP <=> 2 ADP (R00127, EC 2.7.4.3). Catalysed by adenylate kinase: L2BCAN1_00131.
(4) ADP <=> ATP. ATP + NDP <=> ADP + Nucleoside triphosphate (R00331, EC 2.7.4.6). Catalysed by nucleoside-diphosphate kinase: L2BCAN1_00526.

Guanine ribonucleotide biosynthesis, IMP => GDP,GTP (module M00050, partly present):
(1) IMP <=> Xanthosine 5'-phosphate. Reaction R01130. No gene is listed for this step.
(2) Xanthosine 5'-phosphate <=> GMP. Reaction R01230 or R01231. No gene is listed for this step.
(3) GMP <=> GDP. ATP + GMP <=> ADP + GDP (R00332, EC 2.7.4.8). Catalysed by guanylate kinase: L2BCAN1_00032.
(4) GDP <=> GTP. ATP + GDP <=> ADP + GTP (R00330, EC 2.7.4.6). Catalysed by nucleoside-diphosphate kinase: L2BCAN1_00526.

Triacylglycerol biosynthesis (module M00089, partly present):
(1) sn-Glycerol 3-phosphate <=> 1-Acyl-sn-glycerol 3-phosphate. sn-Glycerol 3-phosphate + Acyl-CoA <=> 1-Acyl-sn-glycerol 3-phosphate + CoA (R00851, EC 2.3.1.15). Catalysed by glycerol-3-phosphate O-acyltransferase: L2BCAN1_00858.
(2) 1-Acyl-sn-glycerol 3-phosphate <=> Phosphatidate. Phosphatidate + CoA <=> 1-Acyl-sn-glycerol 3-phosphate + Acyl-CoA (R02241, EC 2.3.1.51). Catalysed by 1-acyl-sn-glycerol-3-phosphate acyltransferase: L2BCAN1_00473, L2BCAN1_00825.
(3) Phosphatidate <=> 1,2-Diacyl-sn-glycerol. Reaction R02239. No gene is listed for this step.
(4) 1,2-Diacyl-sn-glycerol <=> Triacylglycerol. Reaction R02251. No gene is listed for this step.

Lipoic acid biosynthesis, plants and bacteria, octanoyl-ACP => dihydrolipoyl-E2/H (module M00881, partly present):
(1) Octanoyl-[acp] <=> [Lipoyl-carrier protein E2]-N6-octanoyl-L-lysine. Reaction R12427. No gene is listed for this step.
(2) [Lipoyl-carrier protein E2]-N6-octanoyl-L-lysine <=> Enzyme N6-(dihydrolipoyl)lysine. [Lipoyl-carrier protein E2]-N6-octanoyl-L-lysine + [Fe-S] cluster scaffold protein carrying a [4Fe-4S]2+ cluster + 2 S-Adenosyl-L-methionine + 2 Reduced [2Fe-2S] ferredoxin + 8 H+ <=> Enzyme N6-(dihydrolipoyl)lysine + [Fe-S] cluster scaffold protein + 2 Hydrogen sulfide + 4 Fe2+ + 2 L-Methionine + 2 5'-Deoxyadenosine + 2 Oxidized [2Fe-2S] ferredoxin (R12423, EC 2.8.1.8). Catalysed by lipoyl synthase: L2BCAN1_00586.
(3) From the substrate of step 1: Octanoyl-[acp] <=> [Glycine cleavage system H]-N6-octanoyl-L-lysine. Reaction R12428. No gene is listed for this step.
(4) [Glycine cleavage system H]-N6-octanoyl-L-lysine <=> Dihydrolipoylprotein. [Glycine cleavage system H]-N6-octanoyl-L-lysine + [Fe-S] cluster scaffold protein carrying a [4Fe-4S]2+ cluster + 2 S-Adenosyl-L-methionine + 2 Reduced [2Fe-2S] ferredoxin + 8 H+ <=> Dihydrolipoylprotein + [Fe-S] cluster scaffold protein + 2 Hydrogen sulfide + 4 Fe2+ + 2 L-Methionine + 2 5'-Deoxyadenosine + 2 Oxidized [2Fe-2S] ferredoxin (R12424, EC 2.8.1.8). Catalysed by lipoyl synthase: L2BCAN1_00586.

Guanine ribonucleotide degradation, GMP => Urate (module M00959, partly present):
(1) GMP <=> Guanosine. GMP + H2O <=> Guanosine + Orthophosphate (R01227, EC 3.1.3.5). Catalysed by 5'/3'-nucleotidase: L2BCAN1_00223.
(2) Guanosine <=> Guanine. Guanosine + Orthophosphate <=> Guanine + alpha-D-Ribose 1-phosphate (R02147, EC 2.4.2.1). Catalysed by purine-nucleoside/S-methyl-5'-thioadenosine phosphorylase / adenosine deaminase: L2BCAN1_00058.
(3) Guanine <=> Xanthine. Reaction R01676. No gene is listed for this step.
(4) Xanthine <=> Urate. Reaction R02103 or R02107. No gene is listed for this step.

Further reactions:
  5'-Methylthioadenosine <=> S-Methyl-5-thio-D-ribose 1-phosphate. 5'-Methylthioadenosine + Orthophosphate <=> Adenine + S-Methyl-5-thio-D-ribose 1-phosphate (R01402, EC 2.4.2.28). Catalysed by purine-nucleoside/S-methyl-5'-thioadenosine phosphorylase / adenosine deaminase: L2BCAN1_00058.
  trans-Anhydromevalonate 5-phosphate <=> Isopentenyl phosphate. trans-Anhydromevalonate 5-phosphate <=> Isopentenyl phosphate + CO2 (R12895, EC 4.1.1.126). Catalysed by flavin prenyltransferase: L2BCAN1_00225.
  D-Fructose 6-phosphate <=> D-Fructose 1,6-bisphosphate. ATP + D-Fructose 6-phosphate <=> ADP + D-Fructose 1,6-bisphosphate (R00756, EC 2.7.1.11). Catalysed by 6-phosphofructokinase 1: L2BCAN1_00208.
  Glycine <=> Ammonia. Glycine + Tetrahydrofolate + NAD+ <=> 5,10-Methylenetetrahydrofolate + Ammonia + CO2 + NADH + H+ (R01221, EC 1.4.1.27). Catalysed by dihydrolipoyl dehydrogenase: L2BCAN1_00585; glycine cleavage system H protein: L2BCAN1_00289.
  Demethylmenaquinol <=> Menaquinol. Demethylmenaquinol + S-Adenosyl-L-methionine <=> Menaquinol + S-Adenosyl-L-homocysteine (R09736, EC 2.1.1.163). Catalysed by demethylmenaquinone methyltransferase / 2-methoxy-6-polyprenyl-1,4-benzoquinol methylase: L2BCAN1_00447.
  4-Hydroxybenzoate + all-trans-Polyprenyl diphosphate <=> 4-Hydroxy-3-polyprenylbenzoate. all-trans-Polyprenyl diphosphate + 4-Hydroxybenzoate <=> 4-Hydroxy-3-polyprenylbenzoate + Diphosphate (R05000, EC 2.5.1.39). Catalysed by 4-hydroxybenzoate polyprenyltransferase: L2BCAN1_00224.
  4-Hydroxy-3-polyprenylbenzoate <=> 2-Polyprenylphenol. 2-Polyprenylphenol + CO2 <=> 4-Hydroxy-3-polyprenylbenzoate (R04985, EC 4.1.1.98). Catalysed by flavin prenyltransferase: L2BCAN1_00225.
  2-Methoxy-6-all-trans-polyprenyl-1,4-benzoquinol <=> 5-Methoxy-2-methyl-3-(all-trans-polyprenyl)benzene-1,4-diol. S-Adenosyl-L-methionine + 2-Methoxy-6-all-trans-polyprenyl-1,4-benzoquinol <=> S-Adenosyl-L-homocysteine + 5-Methoxy-2-methyl-3-(all-trans-polyprenyl)benzene-1,4-diol (R09737, EC 2.1.1.201). Catalysed by demethylmenaquinone methyltransferase / 2-methoxy-6-polyprenyl-1,4-benzoquinol methylase: L2BCAN1_00447.
  4-Methyl-2-oxopentanoate + Thiamin diphosphate <=> 3-Methyl-1-hydroxybutyl-ThPP + CO2 (R07601, EC 1.2.4.4). Catalysed by 2-oxoisovalerate dehydrogenase E1 component: L2BCAN1_00353.
  3-Methyl-1-hydroxybutyl-ThPP + Enzyme N6-(lipoyl)lysine <=> [Dihydrolipoyllysine-residue (2-methylpropanoyl)transferase] S-(3-methylbutanoyl)dihydrolipoyllysine + Thiamin diphosphate (R07602, EC 1.2.4.4). Catalysed by 2-oxoisovalerate dehydrogenase E1 component: L2BCAN1_00353.
  D-Mannose 6-phosphate <=> D-Mannose 1-phosphate (R01818, EC 5.4.2.8). Catalysed by phosphomannomutase: L2BCAN1_00302.
  Oxaloacetate <=> L-Aspartate. L-Aspartate + 2-Oxoglutarate <=> Oxaloacetate + L-Glutamate (R00355, EC 2.6.1.1). Catalysed by aspartate aminotransferase: L2BCAN1_00671.
  Anthraniloyl-CoA <=> 2-Methylquinolin-4-ol. Anthraniloyl-CoA + 2 Malonyl-CoA <=> 2-Methylquinolin-4-ol + 3 CO2 + 3 CoA (R12049, EC 2.3.1.-). Catalysed by acyl carrier protein: L2BCAN1_00243.
  Indoleglycerol phosphate <=> Indole. Indoleglycerol phosphate <=> Indole + D-Glyceraldehyde 3-phosphate (R02340, EC 4.2.1.20). Catalysed by tryptophan synthase alpha chain: L2BCAN1_00172; tryptophan synthase beta chain: L2BCAN1_00171.
  Pimeloyl-[acyl-carrier protein] <=> 8-Amino-7-oxononanoate. Pimeloyl-[acyl-carrier protein] + L-Alanine <=> 8-Amino-7-oxononanoate + Acyl-carrier protein + CO2 (R10124, EC 2.3.1.47). Catalysed by 8-amino-7-oxononanoate synthase: L2BCAN1_00827.
  Pimeloyl-CoA <=> 8-Amino-7-oxononanoate. Pimeloyl-CoA + L-Alanine <=> 8-Amino-7-oxononanoate + CoA + CO2 (R03210, EC 2.3.1.47). Catalysed by 8-amino-7-oxononanoate synthase: L2BCAN1_00827.
  Starch <=> Maltodextrin. Starch + n H2O <=> (n+1) Maltodextrin (R11261, EC 3.2.1.68). Catalysed by isoamylase: L2BCAN1_00044.
  3-[(1-Carboxyvinyl)oxy]benzoate <=> 6-Amino-6-deoxyfutalosine. S-Adenosyl-L-methionine + 3-[(1-Carboxyvinyl)oxy]benzoate + H2O <=> 6-Amino-6-deoxyfutalosine + L-Methionine + HCO3- (R10667, EC 2.5.1.120). Catalysed by aminodeoxyfutalosine synthase: L2BCAN1_00445.
  Dehypoxanthine futalosine <=> Cyclic dehypoxanthine futalosine. Dehypoxanthine futalosine + S-Adenosyl-L-methionine <=> Cyclic dehypoxanthine futalosine + 5'-Deoxyadenosine + L-Methionine (R08588, EC 1.21.98.1). Catalysed by cyclic dehypoxanthinyl futalosine synthase: L2BCAN1_00817.
  Indoleglycerol phosphate <=> L-Tryptophan. L-Serine + Indoleglycerol phosphate <=> L-Tryptophan + D-Glyceraldehyde 3-phosphate + H2O (R02722, EC 4.2.1.20). Catalysed by tryptophan synthase alpha chain: L2BCAN1_00172; tryptophan synthase beta chain: L2BCAN1_00171.
  (2R)-3-Sulfolactate <=> 3-Sulfopyruvate. (2R)-3-Sulfolactate + NAD+ <=> 3-Sulfopyruvate + NADH + H+ (R07136, EC 1.1.1.37). Catalysed by malate dehydrogenase: L2BCAN1_00391.
